One subsystem of yeast_model (ImNotaGit/MTA), a genome-scale metabolic model of Saccharomyces cerevisiae S288C: 7 reactions and 16 genes.

- CTP + Dolichol -> CDP + Dolichol-phosphate + H in the cytosol. Dolichol kinase (EC 2.7.1.108), encoded by SEC59.
- Dolichol-phosphate [cytosol] + GDP-D-mannose [cytosol] -> Dolichyl-phosphate-D-mannose [endoplasmic reticulum] + GDP [cytosol]. Dolichyl phosphate D mannosyltransferase, encoded by DPM1.
- Dolichyl-phosphate-D-mannose -> Dolichol-phosphate + H + Mannan in the endoplasmic reticulum. Dolichyl phosphate mannose  protein mannosyltransferase  endoplasmic reticular, encoded by (PMT1 and PMT2) or PMT3 or PMT4 or PMT5 or PMT6.
- GDP-D-mannose + beta-D-Mannosyldiacetylchitobiosyldiphosphodolichol -> GDP + H + alpha-D-mannosyl-beta-D-mannosyl-diacylchitobiosyldiphosphodolichol in the Golgi apparatus. Glycolipid 1 3 alpha D mannosyltransferase  Golgi apparatus (EC 2.4.1.132), no gene assigned.
- GDP-D-mannose + alpha-D-mannosyl-beta-D-mannosyl-diacylchitobiosyldiphosphodolichol -> GDP + H + alpha-D-mannosyl-2-beta-D-mannosyl-diacetylchitobiosyldiphosphodolichol in the Golgi apparatus. Glycolipid 1 6 alpha D mannosyltransferase  Golgi apparatus, no gene assigned.
- GDP-D-mannose + alpha-D-mannosyl-2-beta-D-mannosyl-diacetylchitobiosyldiphosphodolichol -> GDP + H + alpha-D-mannosyl-3-beta-D-mannosyl-diacetylchitodiphosphodolichol in the Golgi apparatus. Glycolipid 1 2 alpha D mannosyltransferase  Golgi apparatus (EC 2.4.1.131), encoded by KRE2 or KTR1 or KTR2 or KTR3 or KTR4 or KTR5 or KTR6 or YUR1.
- GDP-D-mannose + alpha-D-mannosyl-3-beta-D-mannosyl-diacetylchitodiphosphodolichol -> GDP + H + alpha-D-Mannosyl-4-beta-D-mannosyl-diacetylchitobiosyldiphosphodolichol in the Golgi apparatus. Glycolipid 1 2 alpha D mannosyltransferase  Golgi apparatus (EC 2.4.1.131), encoded by KRE2 or KTR1 or KTR2 or KTR3 or KTR4 or KTR5 or KTR6 or YUR1.

Subsystem: Glycoprotein Metabolism